Ubiquinone and other terpenoid-quinone biosynthesis in Paracoccus yeei ATCC BAA-599
Subsystem of AGORA 1.03 Paracoccus yeei ATCC BAA-599, a genome-scale metabolic model of Paracoccus yeei ATCC BAA-599. It holds 15 reactions and 10 genes.

reaction | equation | compartment | EC | gene rule | PMID
oxidoreductase | 2-Octaprenyl-3-methyl-6-methoxy-1,4-benzoquinone + NADPH + O2 => H2O + NADP+ + 2-Octaprenyl-3-methyl-5-hydroxy-6-methoxy-1,4-benzoquinone | cytosol | - | g.242186.CDS.2721 or g.242186.CDS.2743 | -
2-octaprenyl-6-methoxyphenol hydroxylase | 2-Octaprenyl-6-methoxyphenol + O2 => 2-Octaprenyl-6-methoxy-1,4-benzoquinone + H2O | cytosol | - | g.242186.CDS.2743 | -
S-adenosylmethione:2-demthylmenaquinone methyltransferase (menaquinone 8) | 2-Demethylmenaquinone 8 + S-Adenosyl-L-methionine <=> S-Adenosyl-L-homocysteine + H+ + Menaquinone 8 | cytosol | - | g.242186.CDS.482 | -
2-heptaprenyl-1,4-naphthoquinone methyltransferase (EC 2.1.1.163) | S-Adenosyl-L-methionine + Demethylphylloquinone <=> S-Adenosyl-L-homocysteine + H+ + phylloquinone | cytosol | - | g.242186.CDS.482 | -
Hydroxybenzoate octaprenyltransferase | 4-hydroxybenzoate + all-trans-Octaprenyl diphosphate => 3-Octaprenyl-4-hydroxybenzoate + Diphosphate | cytosol | 2.5.1.39 | g.242186.CDS.3272 | -
Octaprenyl-hydroxybenzoate decarboxylase | 3-Octaprenyl-4-hydroxybenzoate + H+ => 2-Octaprenylphenol + CO2 | cytosol | 4.1.1.98 | g.242186.CDS.1842 or g.242186.CDS.1716 | -
R04987 | 2-Octaprenylphenol + H+ + NADPH + O2 => 2-Octaprenyl-6-hydroxyphenol + H2O + NADP+ | cytosol | - | g.242186.CDS.610 | -
2-Octaprenylphenol hydroxylase (anaerobic) | 2-Octaprenylphenol + 2 ATP + 3 H2O + NAD+ => 2-Octaprenyl-6-hydroxyphenol + 2 ADP + 3 H+ + NADH + 2 phosphate | cytosol | - | - | -
isochorismate synthase | chorismate <=> Isochorismate | cytosol | 5.4.4.2 | g.242186.CDS.3446 or g.242186.CDS.3446 | -
2-octaprenyl-6-methoxyphenol hydroxylase (anaerobic) | 2-Octaprenyl-6-methoxyphenol + 2 ATP + 3 H2O + NAD+ => 2-Octaprenyl-6-methoxy-1,4-benzoquinol + 2 ADP + 3 H+ + NADH + 2 phosphate | cytosol | - | - | -
2-Octaprenyl-6-methoxy-benzoquinol methylase | 2-Octaprenyl-6-methoxy-1,4-benzoquinol + S-Adenosyl-L-methionine => 2-Octaprenyl-3-methyl-6-methoxy- 1,4-benzoquinol + S-Adenosyl-L-homocysteine + H+ | cytosol | 2.1.1.201 | - | -
2-Octaprenyl-3-methyl-6-methoxy-1,4-benzoquinol hydroxylase (anaerobic) | 2-Octaprenyl-3-methyl-6-methoxy- 1,4-benzoquinol + 2 ATP + 3 H2O + NAD+ => 2-Octaprenyl-3-methyl-5-hydroxy-6-methoxy-1,4-benzoquinol + 2 ADP + 3 H+ + NADH + 2 phosphate | cytosol | - | - | -
3-Dimethylubiquinonol 3-methyltransferase | 2-Octaprenyl-3-methyl-5-hydroxy-6-methoxy-1,4-benzoquinol + S-Adenosyl-L-methionine => S-Adenosyl-L-homocysteine + H+ + Ubiquinol-8 | cytosol | 2.1.1.64 | - | -
o-succinylbenzoate-CoA ligase | ATP + CoA + o-Succinylbenzoate => AMP + Diphosphate + O-Succinylbenzoyl-CoA | cytosol | 6.2.1.26 | g.242186.CDS.1689 | -
naphthoate synthase | O-Succinylbenzoyl-CoA => CoA + 1,4-Dihydroxy-2-naphthoate | cytosol | 4.1.3.36 | g.242186.CDS.1884 | -